One subsystem of Gut microbiome atlas model msp_0338, a genome-scale metabolic model of Fusobacterium mortiferum (metagenomic species pangenome msp_0338): 12 reactions.
The model file names no subsystems; reactions are grouped by the subsystem or pathway that their identifiers have in BiGG, VMH, KEGG or MetaCyc, so a group may be only a fragment of its pathway.

reaction | equation | compartment | EC | gene rule | PMID
5'-deoxy-5-fluorocytidine aminohydrolase | NH3 + Doxifluridine -> H2O + H+ + 5'-Deoxy-5-fluorocytidine | cytosol | 3.5.4.5 | - | -
5,6-dihydro-5-fluorouracil amidohydrolase | H2O + 5-Fluorodihydrouracil -> H+ + 2-Fluoro-3-ureidopropionic acid | cytosol | 3.5.2.2 | - | -
alpha-fluoro-beta-ureidopropionic acid amidohydrolase | H2O + 2 H+ + 2-Fluoro-3-ureidopropionic acid -> CO2 + NH3 + alpha-Fluoro-beta-alanine | cytosol | 3.5.1.6 | - | -
5-fluorouridine:phosphate alpha-D-ribosyltransferase | Ribose 1-phosphate + 5-FU <-> Phosphate + H+ + 5-Fluorouridine | cytosol | 2.4.2.3 | - | -
ATP:5-fluorouridine 5'-phosphotransferase | ATP + 5-Fluorouridine <-> ADP + 5-Fluorouridine monophosphate | cytosol | 2.7.1.48 | - | -
5-fluorouridine monophosphate:diphosphate | PRPP + 5-FU -> PPi + 5-Fluorouridine monophosphate | cytosol | 2.4.2.10 | - | -
ATP:5-fluorodeoxyuridine 5'-phosphotransferase | ATP + Floxuridine -> ADP + 5-Fluorodeoxyuridine monophosphate | cytosol | 2.7.1.21 | - | -
6-thioinosine 5'-monophosphate:diphosphate | PRPP + Mercaptopurine <-> PPi + 6-Thioinosine 5'-monophosphate | cytosol | 2.4.2.8 | - | -
6-thioinosine 5'-monophosphate:NAD+ oxidoreductase | H2O + NAD + 6-Thioinosine 5'-monophosphate <-> NADH + H+ + 6-Thioxanthine 5'-monophosphate | cytosol | 1.1.1.205 | - | -
6-methylthiopurine 5'-monophosphate ribonucleotide:diphosphate | PRPP + 6-Methylmercaptopurine -> PPi + 6-Methylthioinosine-5'-monophosphate | cytosol | 2.4.2.8 | - | -
6-thioguanosine monophosphate:diphosphate | PRPP + Thioguanine <-> PPi + 6-Thioguanosine monophosphate | cytosol | 2.4.2.8 | - | -
6-thioxanthine 5'-monophosphate:L-glutamine amido-ligase | PPi + AMP + L-Glutamate + H+ + 6-Thioguanosine monophosphate -> H2O + ATP + L-Glutamine + 6-Thioxanthine 5'-monophosphate | cytosol | 6.3.5.2 | - | -

Subsystem: Drug metabolism - other enzymes